v1 (niazchebuet/mazie_CH): Arachidonic acid metabolism
Organism: Zea mays
17 reactions and 7 genes.
The model file names no subsystems; reactions are grouped by the subsystem or pathway that their identifiers have in BiGG, VMH, KEGG or MetaCyc, so a group may be only a fragment of its pathway.

1. Arachidonate oxygen 15-oxidoreductase
   Oxygen + Arachidonate <-> 15(S)-Hpete  ( Mesophyll plastid)
   Genes: lox10 [GRMZM2G015419]

2. Glutathione  15-HPETE oxidoreductase
   2 Glutathione + 15(S)-Hpete -> H2O + Glutathione Disulfide + (15S)-15-Hydroxy-5,8,11-Cis-13-Trans-Eicosatetraenoate  ( Mesophyll plastid)
   Genes: LOC541968 [GRMZM2G135893] or LOC100272844 [GRMZM2G012479] or LOC541968 [GRMZM2G135893] or LOC100283257 [GRMZM2G329144] or LOC100272844 [GRMZM2G012479] or LOC100283257 [GRMZM2G329144]

3. Arachidonate oxygen 5-oxidoreductase
   Oxygen + Arachidonate <-> 5(S)-Hpete  ( Mesophyll plastid)
   Genes: lox10 [GRMZM2G015419]

4. arachidonate oxygen 5-oxidoreductase
   5(S)-Hpete <-> H2O + Leukotriene A4  ( Mesophyll plastid)
   Genes: lox10 [GRMZM2G015419]

5. (7E,9E,11Z,14Z)-(5S,6S)-5,6-Epoxyicosa-7,9,11,14-tetraenoate hydrolase
   H2O + Leukotriene A4 -> Leukotriene B4  ( Mesophyll plastid)
   Genes: LOC100382637 [GRMZM2G155580]

6. Glutathione  5-HPETE oxidoreductase
   2 Glutathione + 5(S)-Hpete -> H2O + Glutathione Disulfide + 5(S)-Hete  ( Mesophyll plastid)
   Genes: LOC541968 [GRMZM2G135893] or LOC100272844 [GRMZM2G012479] or LOC541968 [GRMZM2G135893] or LOC100283257 [GRMZM2G329144] or LOC100272844 [GRMZM2G012479] or LOC100283257 [GRMZM2G329144]

7. (5Z,13E)-(15S)-9alpha,11alpha-epidioxy-15-hydroxyprosta-5,13- dienoate E-isomerase
   Prostaglandin H2 <-> 5Z13E-15S-1115-Dihydroxy-9-Oxopros  ( Bundle sheath cytosol)
   Genes: LOC100282649 [GRMZM2G169432]

8. (5Z,13E)-(15S)-9alpha,11alpha-epidioxy-15-hydroxyprosta-5,13- dienoate E-isomerase
   Prostaglandin H2 <-> 5Z13E-15S-1115-Dihydroxy-9-Oxopros  ( Mesophyll cytosol)
   Genes: LOC100282649 [GRMZM2G169432]

9. (7E,9E,11Z,14Z)-(5S,6S)-5,6-Epoxyicosa-7,9,11,14-tetraenoate hydrolase
   H2O + Leukotriene A4 -> Leukotriene B4  ( Bundle sheath mitochondria)
   Genes: LOC100382637 [GRMZM2G155580]

10. (7E,9E,11Z,14Z)-(5S,6S)-5,6-Epoxyicosa-7,9,11,14-tetraenoate hydrolase
   H2O + Leukotriene A4 -> Leukotriene B4  ( Bundle sheath plastid)
   Genes: LOC100382637 [GRMZM2G155580]

11. (7E,9E,11Z,14Z)-(5S,6S)-5,6-Epoxyicosa-7,9,11,14-tetraenoate hydrolase
   H2O + Leukotriene A4 -> Leukotriene B4  ( Bundle Sheath Peroxisome)
   Genes: LOC100382637 [GRMZM2G155580]

12. (7E,9E,11Z,14Z)-(5S,6S)-5,6-Epoxyicosa-7,9,11,14-tetraenoate hydrolase
   H2O + Leukotriene A4 -> Leukotriene B4  ( Mesophyll mitochondria)
   Genes: LOC100382637 [GRMZM2G155580]

13. (5-Glutamyl)-peptide amino-acid 5-glutamyltransferase
   Amino Acid + Leukotriene C4 -> 5-L-Glutamyl Amino Acid + Leukotriene D4  ( Bundle sheath mitochondria)
   Genes: LOC103634830 [GRMZM2G139600]

14. (5-Glutamyl)-peptide amino-acid 5-glutamyltransferase
   Amino Acid + Leukotriene C4 -> 5-L-Glutamyl Amino Acid + Leukotriene D4  ( Bundle sheath plastid)
   Genes: LOC103634830 [GRMZM2G139600]

15. (5-Glutamyl)-peptide amino-acid 5-glutamyltransferase
   Amino Acid + Leukotriene C4 -> 5-L-Glutamyl Amino Acid + Leukotriene D4  ( Bundle Sheath Peroxisome)
   Genes: LOC103634830 [GRMZM2G139600]

16. (5-Glutamyl)-peptide amino-acid 5-glutamyltransferase
   Amino Acid + Leukotriene C4 -> 5-L-Glutamyl Amino Acid + Leukotriene D4  ( Mesophyll mitochondria)
   Genes: LOC103634830 [GRMZM2G139600]

17. (5-Glutamyl)-peptide amino-acid 5-glutamyltransferase
   Amino Acid + Leukotriene C4 -> 5-L-Glutamyl Amino Acid + Leukotriene D4  ( Mesophyll plastid)
   Genes: LOC103634830 [GRMZM2G139600]